Generated by homology with MetaCyc database (JunGeng/Microbiota-D3): pyrimidine deoxyribonucleotides biosynthesis from CTP
Organism: Streptococcus constellatus subsp. constellatus
4 reactions and 3 genes.

reaction | equation | compartment | EC | gene rule | PMID
DCDPKIN-RXN: dCDP kinase | ATP + dCDP => ADP + dCTP | system | 2.7.4.6 | ndk [WP_003068898.1] | -
THYMIDYLATESYN-RXN: dTMP synthase;thymidylate synthase;5,10-methylenetetrahydrofolate:dUMP C-methyltransferase | dUMP + (-)CH2H4folate => DIHYDROFOLATE-GLU-N + dTMP | system | 2.1.1.45 | I6J13_RS02580 [WP_003068859.1] | -
DTMPKI-RXN: thymidylate kinase;dTMP kinase | ATP + dTMP => ADP + dTDP | system | 2.7.4.12, 2.7.4.13, 2.7.4.9 | tmk [WP_006269846.1] | -
DTDPKIN-RXN: dTDP kinase | ATP + dTDP => ADP + dTTP | system | 2.7.4.6 | ndk [WP_003068898.1] | -